SRR9206140.asm1 (Gibbons-Lab/2021_microbiome_course_data): Histidine metabolism
Organism: an organism or community that the file does not name
18 reactions and 18 genes.
The model file names no subsystems; reactions are grouped by the subsystem or pathway that their identifiers have in BiGG, VMH, KEGG or MetaCyc, so a group may be only a fragment of its pathway.

reaction | equation | compartment | EC | gene rule | PMID
NFORGLUAH: N-Formyl-L-glutamate amidohydrolase | N-Formyl-L-glutamate + H2O => Formate + L-Glutamate + H+ | cytosol | 3.5.1.68 | - | -
HSTPT: Histidinol-phosphate transaminase | L-Glutamate + 3-(Imidazol-4-yl)-2-oxopropyl phosphate => 2-Oxoglutarate + L-Histidinol phosphate | cytosol | 2.6.1.9 | k141_138_80 or k141_24_59 or k141_30_30 or (k141_138_80 and k141_58_27) or (k141_58_27 and k141_79_36) | -
HISTP: Histidinol-phosphatase | H2O + L-Histidinol phosphate => L-Histidinol + Phosphate | cytosol | 3.1.3.15 | k141_30_31 or k141_87_38 | -
HDH: Histidinol dehydrogenase, cytosol | H2O + L-Histidinol + 2 NAD+ => 3 H+ + L-Histidine + 2 NADH | cytosol | 1.1.1.23 | k141_30_29 | -
HISDr: Histidase r | L-Histidine => Ammonium + Urocanate | cytosol | 4.3.1.3 | k141_26_17 | -
URCN: Urocanase | H2O + Urocanate => 4-Imidazolone-5-propanoate | cytosol | 4.2.1.49 | k141_26_21 | -
IZPN: Imidazolonepropionase | 4-Imidazolone-5-propanoate + H2O => N-Formimidoyl-L-glutamate | cytosol | 3.5.2.7 | k141_26_19 | -
GluForTx: Formimidoyltransferase cyclodeaminase | N-Formimidoyl-L-glutamate + 5,6,7,8-Tetrahydrofolate => 5-Formiminotetrahydrofolate + L-Glutamate | cytosol | 2.1.2.5, 4.3.1.4 | k141_26_20 | -
HISTD: Histidinol dehydrogenase | H2O + L-Histidinol + 2 NAD+ => 3 H+ + L-Histidine + 2 NADH | cytosol | 1.1.1.23 | k141_30_29 | -
HISTDa: Histidinol dehydrogenase step (Histidinal forming) | L-Histidinol + NAD+ <=> H+ + L-histidinal + NADH | cytosol | - | k141_30_29 | -
HISTDb: Histidinol dehydrogenase (histidine forming) | H2O + L-histidinal + NAD+ => 2 H+ + L-Histidine + NADH | cytosol | - | k141_30_29 | -
PRPPS: Phosphoribosylpyrophosphate synthetase | ATP + Alpha-D-Ribose 5-phosphate <=> AMP + H+ + 5-Phospho-alpha-D-ribose 1-diphosphate | cytosol | 2.7.6.1 | k141_85_70 | -
ATPPRT: ATP phosphoribosyltransferase | ATP + 5-Phospho-alpha-D-ribose 1-diphosphate => Diphosphate + 1-(5-Phosphoribosyl)-ATP | cytosol | 2.4.2.17 | k141_30_28 | -
PRATPP: Phosphoribosyl-ATP pyrophosphatase | H2O + 1-(5-Phosphoribosyl)-ATP => H+ + Diphosphate + 1-(5-Phosphoribosyl)-AMP | cytosol | 3.6.1.31 | k141_30_29 or k141_58_24 or k141_83_85 | -
PRAMPC: Phosphoribosyl-AMP cyclohydrolase | H2O + 1-(5-Phosphoribosyl)-AMP => 1-(5-Phosphoribosyl)-5-[(5-phosphoribosylamino)methylideneamino]imidazole-4-carboxamide | cytosol | 3.5.4.19 | k141_30_29 or k141_58_24 | -
PRMICI: 1-(5-phosphoribosyl)-5-[(5-phosphoribosylamino)methylideneamino)imidazole-4-carboxamide isomerase | 1-(5-Phosphoribosyl)-5-[(5-phosphoribosylamino)methylideneamino]imidazole-4-carboxamide <=> 5-[(5-phospho-1-deoxyribulos-1-ylamino)methylideneamino]-1-(5-phosphoribosyl)imidazole-4-carboxamide | cytosol | 5.3.1.16 | k141_58_26 | -
IG3PS: Imidazole-glycerol-3-phosphate synthase | L-Glutamine + 5-[(5-phospho-1-deoxyribulos-1-ylamino)methylideneamino]-1-(5-phosphoribosyl)imidazole-4-carboxamide => 5-Amino-1-(5-Phospho-D-ribosyl)imidazole-4-carboxamide + D-erythro-1-(Imidazol-4-yl)glycerol 3-phosphate + L-Glutamate + H+ | cytosol | 2.4.2.-, 4.1.3.- | k141_58_25 or k141_58_27 or (k141_58_25 and k141_58_27) | -
IGPDH: Imidazoleglycerol-phosphate dehydratase | D-erythro-1-(Imidazol-4-yl)glycerol 3-phosphate => H2O + 3-(Imidazol-4-yl)-2-oxopropyl phosphate | cytosol | 4.2.1.19 | k141_30_31 | -